Model Exported from COBRA Toolbox (gksuraishkumar/SPUM): Exchange reaction (part 6 of 7)
Organism: an organism or community that the file does not name
1139 reactions and 797 genes.

- NADH + H+ + 4-methyl-trans-pent-2-enoyl-ACP -> NAD+ + 4-methyl-pentanoyl-ACP in the cytoplasm. 8-methyl-trans-non-2-enoyl-ACP:NAD+ oxidoreductase (A-specific) (EC 1.3.1.0), encoded by COBRAProtein1089 [BMD_2348].
- H+ + Malonyl-[ACP] + 4-methyl-pentanoyl-ACP -> CO2 + Acyl-carrierprotein + 6-methyl-3-oxo-heptanoyl-ACP in the cytoplasm. 6-methyl-3-hydroxy-heptanoyl-ACP hydro-lyase (EC 2.3.1.179), encoded by COBRAProtein565 [BMD_0697].
- H+ + NADPH + 6-methyl-3-oxo-heptanoyl-ACP <-> NADP+ + 6-methyl-3-hydroxy-heptanoyl-ACP in the cytoplasm. 6-methyl-trans-hept-2-enoyl-ACP:NADP+ oxidoreductase (A-specific) (EC 1.1.1.0), encoded by COBRAProtein1086 [BMD_4207].
- 6-methyl-3-hydroxy-heptanoyl-ACP <-> H2O + 6-methyl-trans-hept-2-enoyl-ACP in the cytoplasm. 6-methyl-heptanoyl-ACP:malonyl-[acyl-carrier-protein] C-acyltransferase (decarboxylating) (EC 4.2.1.0), encoded by COBRAProtein1087 [BMD_2007].
- NADH + H+ + 6-methyl-trans-hept-2-enoyl-ACP -> NAD+ + 6-methyl-heptanoyl-ACP in the cytoplasm. 12-methyl-trans-tridec-2-enoyl-ACP:NAD+ oxidoreductase (A-specific) (EC 1.3.1.0), encoded by COBRAProtein1089 [BMD_2348].
- H+ + Malonyl-[ACP] + 6-methyl-heptanoyl-ACP -> CO2 + Acyl-carrierprotein + 8-methyl-3-oxo-nonanoyl-ACP in the cytoplasm. 8-methyl-3-hydroxy-nonanoyl-ACP hydro-lyase (EC 2.3.1.179), encoded by COBRAProtein565 [BMD_0697].
- H+ + NADPH + 8-methyl-3-oxo-nonanoyl-ACP <-> NADP+ + 8-methyl-3-hydroxy-nonanoyl-ACP in the cytoplasm. 8-methyl-trans-non-2-enoyl-ACP:NADP+ oxidoreductase (A-specific) (EC 1.1.1.0), encoded by COBRAProtein1086 [BMD_4207].
- 8-methyl-3-hydroxy-nonanoyl-ACP <-> H2O + 8-methyl-trans-non-2-enoyl-ACP in the cytoplasm. 8-methyl-nonanoyl-ACP:malonyl-[acyl-carrier-protein] C-acyltransferase (decarboxylating) (EC 4.2.1.0), encoded by COBRAProtein1087 [BMD_2007].
- NADH + H+ + 8-methyl-trans-non-2-enoyl-ACP -> NAD+ + 8-methyl-nonanoyl-ACP in the cytoplasm. 14-methyl-trans-pentadec-2-enoyl-ACP:NAD+ oxidoreductase (A-specific) (EC 1.3.1.0), encoded by COBRAProtein1089 [BMD_2348].
- H+ + Malonyl-[ACP] + 8-methyl-nonanoyl-ACP -> CO2 + Acyl-carrierprotein + 10-methyl-3-oxo-undecanoyl-ACP in the cytoplasm. 10-methyl-3-hydroxy-undecanoyl-ACP hydro-lyase (EC 2.3.1.179), encoded by COBRAProtein565 [BMD_0697].
- H+ + NADPH + 10-methyl-3-oxo-undecanoyl-ACP <-> NADP+ + 10-methyl-3-hydroxy-undecanoyl-ACP in the cytoplasm. 10-methyl-trans-undec-2-enoyl-ACP:NADP+ oxidoreductase (A-specific) (EC 1.1.1.0), encoded by COBRAProtein1086 [BMD_4207].
- 10-methyl-3-hydroxy-undecanoyl-ACP <-> H2O + 10-methyl-trans-undec-2-enoyl-ACP in the cytoplasm. 10-methyl-undecanoyl-ACP:malonyl-[acyl-carrier-protein] C-acyltransferase (decarboxylating) (EC 4.2.1.0), encoded by COBRAProtein1087 [BMD_2007].
- NADH + H+ + 10-methyl-trans-undec-2-enoyl-ACP -> NAD+ + 10-methyl-undecanoyl-ACP in the cytoplasm. 10-methyl-trans-undec-2-enoyl-ACP:NADP+ oxidoreductase (A-specific) (EC 1.3.1.0), encoded by COBRAProtein1088 [BMD_0404].
- H+ + Malonyl-[ACP] + 10-methyl-undecanoyl-ACP -> CO2 + Acyl-carrierprotein + 12-methyl-3-oxo-tridecanoyl-ACP in the cytoplasm. 12-methyl-3-hydroxy-tridecanoyl-ACP hydro-lyase (EC 2.3.1.179), encoded by COBRAProtein565 [BMD_0697].
- H+ + NADPH + 12-methyl-3-oxo-tridecanoyl-ACP <-> NADP+ + 12-methyl-3-hydroxy-tridecanoyl-ACP in the cytoplasm. 12-methyl-trans-tridec-2-enoyl-ACP:NADP+ oxidoreductase (A-specific) (EC 1.1.1.0), encoded by COBRAProtein1086 [BMD_4207].
- 12-methyl-3-hydroxy-tridecanoyl-ACP <-> H2O + 12-methyl-trans-tridec-2-enoyl-ACP in the cytoplasm. 12-methyl-tridecanoyl-ACP:malonyl-[acyl-carrier-protein] C-acyltransferase (decarboxylating) (EC 4.2.1.0), encoded by COBRAProtein1087 [BMD_2007].
- NADH + H+ + 12-methyl-trans-tridec-2-enoyl-ACP -> NAD+ + 12-methyl-tridecanoyl-ACP in the cytoplasm. 12-methyl-tetra-decanoyl-ACP:[acyl-carrier-protein] transferase (EC 1.3.1.0), encoded by COBRAProtein1089 [BMD_2348].
- H+ + Malonyl-[ACP] + 12-methyl-tridecanoyl-ACP -> CO2 + Acyl-carrierprotein + 14-methyl-3-oxo-pentadecanoyl-ACP in the cytoplasm. 14-methyl-3-hydroxy-pentadecanoyl-ACP hydro-lyase (EC 2.3.1.179), encoded by COBRAProtein565 [BMD_0697].
- H+ + NADPH + 14-methyl-3-oxo-pentadecanoyl-ACP <-> NADP+ + 14-methyl-3-hydroxy-pentadecanoyl-ACP in the cytoplasm. 14-methyl-trans-pentadec-2-enoyl-ACP:NADP+ oxidoreductase (A-specific) (EC 1.1.1.0), encoded by COBRAProtein1086 [BMD_4207].
- 14-methyl-3-hydroxy-pentadecanoyl-ACP <-> H2O + 14-methyl-trans-pentadec-2-enoyl-ACP in the cytoplasm. 4-methyl-trans-hex-2-enoyl-ACP:NAD+ oxidoreductase (A-specific) (EC 4.2.1.0), encoded by COBRAProtein1087 [BMD_2007].
- NADH + H+ + 14-methyl-trans-pentadec-2-enoyl-ACP -> NAD+ + 14-methyl-pentadecanoyl-ACP in the cytoplasm. 14-methyl-hexa-decanoyl-ACP:[acyl-carrier-protein] transferase (EC 1.3.1.0), encoded by COBRAProtein1089 [BMD_2348].
- H+ + NADPH + 5-methyl-3-oxo-hexanoyl-ACP <-> NADP+ + 5-methyl-3-hydroxy-hexanoyl-ACP in the cytoplasm. 5-methyl-trans-hex-2-enoyl-ACP:NADP+ oxidoreductase (A-specific) (EC 1.1.1.0), encoded by COBRAProtein1086 [BMD_4207].
- 5-methyl-3-hydroxy-hexanoyl-ACP <-> H2O + 5-methyl-trans-hex-2-enoyl-ACP in the cytoplasm. 5-methyl-hexanoyl-ACP:malonyl-[acyl-carrier-protein] C-acyltransferase (decarboxylating) (EC 4.2.1.0), encoded by COBRAProtein1087 [BMD_2007].
- NADH + H+ + 5-methyl-trans-hex-2-enoyl-ACP -> NAD+ + 5-methyl-hexanoyl-ACP in the cytoplasm. 9-methyl-trans-dec-2-enoyl-ACP:NAD+ oxidoreductase (A-specific) (EC 1.3.1.0), encoded by COBRAProtein1089 [BMD_2348].
- H+ + Malonyl-[ACP] + 5-methyl-hexanoyl-ACP -> CO2 + Acyl-carrierprotein + 7-methyl-3-oxo-octanoyl-ACP in the cytoplasm. 7-methyl-3-hydroxy-octanoyl-ACP hydro-lyase (EC 2.3.1.179), encoded by COBRAProtein565 [BMD_0697].
- H+ + NADPH + 7-methyl-3-oxo-octanoyl-ACP <-> NADP+ + 7-methyl-3-hydroxy-octanoyl-ACP in the cytoplasm. 7-methyl-trans-oct-2-enoyl-ACP:NADP+ oxidoreductase (A-specific) (EC 1.1.1.0), encoded by COBRAProtein1086 [BMD_4207].
- 7-methyl-3-hydroxy-octanoyl-ACP <-> H2O + 7-methyl-trans-oct-2-enoyl-ACP in the cytoplasm. 7-methyl-octanoyl-ACP:malonyl-[acyl-carrier-protein] C-acyltransferase (decarboxylating) (EC 4.2.1.0), encoded by COBRAProtein1087 [BMD_2007].
- NADH + H+ + 7-methyl-trans-oct-2-enoyl-ACP -> NAD+ + 7-methyl-octanoyl-ACP in the cytoplasm. 11-methyl-trans-dodec-2-enoyl-ACP:NAD+ oxidoreductase (A-specific) (EC 1.3.1.0), encoded by COBRAProtein1089 [BMD_2348].
- H+ + Malonyl-[ACP] + 7-methyl-octanoyl-ACP -> CO2 + Acyl-carrierprotein + 9-methyl-3-oxo-decanoyl-ACP in the cytoplasm. 9-methyl-3-hydroxy-decanoyl-ACP hydro-lyase (EC 2.3.1.179), encoded by COBRAProtein565 [BMD_0697].
- H+ + NADPH + 9-methyl-3-oxo-decanoyl-ACP <-> NADP+ + 9-methyl-3-hydroxy-decanoyl-ACP in the cytoplasm. 9-methyl-trans-dec-2-enoyl-ACP:NADP+ oxidoreductase (A-specific) (EC 1.1.1.0), encoded by COBRAProtein1086 [BMD_4207].
- 9-methyl-3-hydroxy-decanoyl-ACP <-> H2O + 9-methyl-trans-dec-2-enoyl-ACP in the cytoplasm. 9-methyl-decanoyl-ACP:malonyl-[acyl-carrier-protein] C-acyltransferase (decarboxylating) (EC 4.2.1.0), encoded by COBRAProtein1087 [BMD_2007].
- NADH + H+ + 9-methyl-trans-dec-2-enoyl-ACP -> NAD+ + 9-methyl-decanoyl-ACP in the cytoplasm. 13-methyl-trans-tetra-dec-2-enoyl-ACP:NAD+ oxidoreductase (A-specific) (EC 1.3.1.0), encoded by COBRAProtein1089 [BMD_2348].
- H+ + Malonyl-[ACP] + 9-methyl-decanoyl-ACP -> CO2 + Acyl-carrierprotein + 11-methyl-3-oxo-dodecanoyl-ACP in the cytoplasm. 11-methyl-3-hydroxy-dodecanoyl-ACP hydro-lyase (EC 2.3.1.179), encoded by COBRAProtein565 [BMD_0697].
- H+ + NADPH + 11-methyl-3-oxo-dodecanoyl-ACP <-> NADP+ + 11-methyl-3-hydroxy-dodecanoyl-ACP in the cytoplasm. 11-methyl-trans-dodec-2-enoyl-ACP:NADP+ oxidoreductase (A-specific) (EC 1.1.1.0), encoded by COBRAProtein1086 [BMD_4207].
- 11-methyl-3-hydroxy-dodecanoyl-ACP <-> H2O + 11-methyl-trans-dodec-2-enoyl-ACP in the cytoplasm. 11-methyl-dodecanoyl-ACP:malonyl-[acyl-carrier-protein] C-acyltransferase (decarboxylating) (EC 4.2.1.0), encoded by COBRAProtein1087 [BMD_2007].
- NADH + H+ + 11-methyl-trans-dodec-2-enoyl-ACP -> NAD+ + 11-methyl-dodecanoyl-ACP in the cytoplasm. 15-methyl-trans-hexa-dec-2-enoyl-ACP:NAD+ oxidoreductase (A-specific) (EC 1.3.1.0), encoded by COBRAProtein1089 [BMD_2348].
- H+ + Malonyl-[ACP] + 11-methyl-dodecanoyl-ACP -> CO2 + Acyl-carrierprotein + 13-methyl-3-oxo-tetra-decanoyl-ACP in the cytoplasm. 13-methyl-3-hydroxy-tetra-decanoyl-ACP hydro-lyase (EC 2.3.1.179), encoded by COBRAProtein565 [BMD_0697].
- H+ + NADPH + 13-methyl-3-oxo-tetra-decanoyl-ACP <-> NADP+ + 13-methyl-3-hydroxy-tetra-decanoyl-ACP in the cytoplasm. 13-methyl-trans-tetra-dec-2-enoyl-ACP:NADP+ oxidoreductase (A-specific) (EC 1.1.1.0), encoded by COBRAProtein1086 [BMD_4207].
- 13-methyl-3-hydroxy-tetra-decanoyl-ACP <-> H2O + 13-methyl-trans-tetra-dec-2-enoyl-ACP in the cytoplasm. 13-methyl-tetra-decanoyl-ACP:malonyl-[acyl-carrier-protein] C-acyltransferase (decarboxylating) (EC 4.2.1.0), encoded by COBRAProtein1087 [BMD_2007].
- NADH + H+ + 13-methyl-trans-tetra-dec-2-enoyl-ACP -> NAD+ + 13-methyl-tetra-decanoyl-ACP in the cytoplasm. 4-methyl-trans-pent-2-enoyl-ACP:NAD+ oxidoreductase (A-specific) (EC 1.3.1.0), encoded by COBRAProtein1089 [BMD_2348].
- H+ + Malonyl-[ACP] + 13-methyl-tetra-decanoyl-ACP -> CO2 + Acyl-carrierprotein + 15-methyl-3-oxo-hexa-decanoyl-ACP in the cytoplasm. 15-methyl-3-hydroxy-hexa-decanoyl-ACP hydro-lyase (EC 2.3.1.179), encoded by COBRAProtein565 [BMD_0697].
- H+ + NADPH + 15-methyl-3-oxo-hexa-decanoyl-ACP <-> NADP+ + 15-methyl-3-hydroxy-hexa-decanoyl-ACP in the cytoplasm. 15-methyl-trans-hexa-dec-2-enoyl-ACP:NADP+ oxidoreductase (A-specific) (EC 1.1.1.0), encoded by COBRAProtein1086 [BMD_4207].
- 15-methyl-3-hydroxy-hexa-decanoyl-ACP <-> H2O + 15-methyl-trans-hexa-dec-2-enoyl-ACP in the cytoplasm. 2-methylpropionyl-CoA:[acyl-carrier-protein] transferase (EC 4.2.1.0), encoded by COBRAProtein1087 [BMD_2007].
- NADH + H+ + 15-methyl-trans-hexa-dec-2-enoyl-ACP -> NAD+ + 15-methyl-hexa-decanoyl-ACP in the cytoplasm. 6-methyl-trans-hept-2-enoyl-ACP:NAD+ oxidoreductase (A-specific) (EC 1.3.1.0), encoded by COBRAProtein1089 [BMD_2348].
- NADP+ + (3R)-3-Hydroxybutanoyl-[acyl-carrierprotein] <-> H+ + NADPH + Acetoacetyl-[acp] in the cytoplasm. (3R)-3-Hydroxydodecanoyl-[acyl-carrier-protein]:NADP+ oxidoreductase|3-oxoacyl-[acyl-carrier-protein] reductase (n-C12:0)|3oxoacyl-acp reductase (c12:0) (EC 1.1.1.100), encoded by COBRAProtein566 [BMD_0641] or COBRAProtein567 [BMD_1253] or COBRAProtein568 [BMD_1290] or COBRAProtein569 [BMD_1639] or COBRAProtein570 [BMD_1976] or COBRAProtein571 [BMD_2704] or COBRAProtein572 [BMD_3454] or COBRAProtein573 [BMD_3714] or COBRAProtein574 [BMD_4112] or COBRAProtein575 [BMD_4208].
- H+ + NADPH + 3-Ketoglutaryl-[acp]methylester -> NADP+ + 3-Hydroxyglutaryl-[acp]methylester in the cytoplasm. 3-oxoacyl-[acyl-carrier-protein] reductase (EC 1.1.1.100), encoded by COBRAProtein566 [BMD_0641] or COBRAProtein567 [BMD_1253] or COBRAProtein568 [BMD_1290] or COBRAProtein569 [BMD_1639] or COBRAProtein570 [BMD_1976] or COBRAProtein571 [BMD_2704] or COBRAProtein572 [BMD_3454] or COBRAProtein573 [BMD_3714] or COBRAProtein574 [BMD_4112] or COBRAProtein575 [BMD_4208].
- 3-Hydroxyglutaryl-[acp]methylester -> H2O + Enoylglutaryl-[acp]methylester in the cytoplasm. 3-hydroxyacyl-[acyl-carrier-protein] dehydratase (EC 4.2.1.59), encoded by COBRAProtein576 [BMD_5123].
- H+ + NADPH + Enoylglutaryl-[acp]methylester -> NADP+ + Glutaryl-[acyl-carrierprotein]methylester in the cytoplasm. enoyl-[acyl-carrier-protein] reductase (NADPH, Si-specific) (EC 1.3.1.10), encoded by COBRAProtein577 [BMD_3353].
- Malonyl-[ACP] + Glutaryl-[acyl-carrierprotein]methylester -> CO2 + Acyl-carrierprotein + 3-Ketopimeloyl-[acp]methylester in the cytoplasm. beta-ketoacyl-[acyl-carrier-protein] synthase II (EC 2.3.1.179), encoded by COBRAProtein565 [BMD_0697].
- H+ + NADPH + 3-Ketopimeloyl-[acp]methylester -> NADP+ + 3-Hydroxypimeloyl-[acp]methylester in the cytoplasm. 3-oxoacyl-[acyl-carrier-protein] reductase (EC 1.1.1.100), encoded by COBRAProtein566 [BMD_0641] or COBRAProtein567 [BMD_1253] or COBRAProtein568 [BMD_1290] or COBRAProtein569 [BMD_1639] or COBRAProtein570 [BMD_1976] or COBRAProtein571 [BMD_2704] or COBRAProtein572 [BMD_3454] or COBRAProtein573 [BMD_3714] or COBRAProtein574 [BMD_4112] or COBRAProtein575 [BMD_4208].
- 3-Hydroxypimeloyl-[acp]methylester -> H2O + Enoylpimeloyl-[acp]methylester in the cytoplasm. 3-hydroxyacyl-[acyl-carrier-protein] dehydratase (EC 4.2.1.59), encoded by COBRAProtein576 [BMD_5123].
- H+ + NADPH + Enoylpimeloyl-[acp]methylester -> NADP+ + Pimeloyl-[acyl-carrierprotein]methylester in the cytoplasm. enoyl-[acyl-carrier-protein] reductase (NADPH, Si-specific) (EC 1.3.1.10), encoded by COBRAProtein577 [BMD_3353].
- H+ + Malonyl-[ACP] + hexadecanoyl-acp -> CO2 + Acyl-carrierprotein + 3-Oxooctodecanoyl-ACP in the cytoplasm. trans-Octodec-2-enoyl-ACP hydro-lyase (EC 2.3.1.179), encoded by COBRAProtein565 [BMD_0697].
- H+ + NADPH + 3-Oxooctodecanoyl-ACP <-> NADP+ + 3-Hydroxyoctodecanoyl-ACP in the cytoplasm. Octodecanoyl-ACP:NADP+ oxidoreductase (A-specific) (EC 1.1.1.0), encoded by COBRAProtein1086 [BMD_4207].
- 3-Hydroxyoctodecanoyl-ACP <-> H2O + trans-Octodec-2-enoyl-ACP in the cytoplasm. trans-Octodec-2-enoyl-ACP:NAD+ oxidoreductase (A-specific) (EC 4.2.1.0), no gene assigned.
- NADH + H+ + trans-Octodec-2-enoyl-ACP -> NAD+ + Octodecanoyl-ACP in the cytoplasm. nicotinate phosphoribosyltransferase (EC 1.3.1.0), encoded by COBRAProtein551 [BMD_1222].
- H+ + Malonyl-[ACP] + octanoyl-[acyl-carrierprotein] -> CO2 + Acyl-carrierprotein + 3-Oxodecanoyl-[acp] in the cytoplasm. Tetradecanoyl-[acyl-carrier protein]:malonyl-[acyl-carrier-protein]|C-acyltransferase (decarboxylating)|3-oxoacyl-[acyl-carrier-protein] synthase (n-C16:0)|3oxoacyl-acp synthase (c16:0) (EC 2.3.1.179, 2.3.1.180), encoded by COBRAProtein472 [BMD_0696] or COBRAProtein473 [BMD_2082] or COBRAProtein565 [BMD_0697].
- NADP+ + (3R)-3-Hydroxydecanoyl-[acyl-carrierprotein] <-> H+ + NADPH + 3-Oxodecanoyl-[acp] in the cytoplasm. (3R)-3-Hydroxybutanoyl-[acyl-carrier protein]:NADP+ oxidoreductase|3oxoacyl-acp reductase (c4:0) (EC 1.1.1.100), encoded by COBRAProtein566 [BMD_0641] or COBRAProtein567 [BMD_1253] or COBRAProtein568 [BMD_1290] or COBRAProtein569 [BMD_1639] or COBRAProtein570 [BMD_1976] or COBRAProtein571 [BMD_2704] or COBRAProtein572 [BMD_3454] or COBRAProtein573 [BMD_3714] or COBRAProtein574 [BMD_4112] or COBRAProtein575 [BMD_4208].
- H+ + Malonyl-[ACP] + Tetradecanoyl-[acp] -> CO2 + Acyl-carrierprotein + 3-Oxohexadecanoyl-[acp] in the cytoplasm. dodecanoyl-[acyl-carrier-protein]:malonyl-[acyl-carrier-protein]|C-acyltransferase (decarboxylating)|3-oxoacyl-[acyl-carrier-protein] synthase (n-C14:0)|3oxoacyl-acp synthase (c14:0) (EC 2.3.1.179, 2.3.1.180), encoded by COBRAProtein565 [BMD_0697].
- NADP+ + (3R)-3-Hydroxypalmitoyl-[acyl-carrierprotein] <-> H+ + NADPH + 3-Oxohexadecanoyl-[acp] in the cytoplasm. (3R)-3-Hydroxyhexanoyl-[acyl-carrier-protein]:NADP+ oxidoreductase|3-oxoacyl-[acyl-carrier-protein] reductase (n-C6:0)|3oxoacyl-acp reductase (c6:0) (EC 1.1.1.100), encoded by COBRAProtein566 [BMD_0641] or COBRAProtein567 [BMD_1253] or COBRAProtein568 [BMD_1290] or COBRAProtein569 [BMD_1639] or COBRAProtein570 [BMD_1976] or COBRAProtein571 [BMD_2704] or COBRAProtein572 [BMD_3454] or COBRAProtein573 [BMD_3714] or COBRAProtein574 [BMD_4112] or COBRAProtein575 [BMD_4208].
- H+ + Malonyl-[ACP] + Dodecanoyl-[acyl-carrierprotein] -> CO2 + Acyl-carrierprotein + 3-Oxotetradecanoyl-[acp] in the cytoplasm. butyryl-[acyl-carrier protein]:malonyl-[acyl-carrier-protein]|C-acyltransferase (decarboxylating)|3-oxoacyl-[acyl-carrier-protein] synthase (n-C6:0)|3oxoacyl-acp synthase (c6:0) (EC 2.3.1.179, 2.3.1.180), encoded by COBRAProtein565 [BMD_0697].
- NADP+ + (3R)-3-Hydroxytetradecanoyl-[acyl-carrierprotein] <-> H+ + NADPH + 3-Oxotetradecanoyl-[acp] in the cytoplasm. Octanoyl-[acyl-carrier protein]:malonyl-[acyl-carrier-protein]|C-acyltransferase (decarboxylating)|3-oxoacyl-[acyl-carrier-protein] synthase (n-C10:0)|3oxoacyl-acp synthase (c10:0) (EC 1.1.1.100), encoded by COBRAProtein566 [BMD_0641] or COBRAProtein567 [BMD_1253] or COBRAProtein568 [BMD_1290] or COBRAProtein569 [BMD_1639] or COBRAProtein570 [BMD_1976] or COBRAProtein571 [BMD_2704] or COBRAProtein572 [BMD_3454] or COBRAProtein573 [BMD_3714] or COBRAProtein574 [BMD_4112] or COBRAProtein575 [BMD_4208].
- H+ + Malonyl-[ACP] + Butyryl-[acp] -> CO2 + Acyl-carrierprotein + 3-Oxohexanoyl-[acp] in the cytoplasm. Acyl-[acyl-carrier-protein]:malonyl-[acyl-carrier-protein]|C-acyltransferase (decarboxylating)|beta-ketoacyl-ACP synthase|b-ketoacyl synthase|KAS14|beta-ketoacyl-ACPsynthase|3oxoacyl-acp synthase (c4:0) (EC 2.3.1.179, 2.3.1.180), encoded by COBRAProtein565 [BMD_0697].
- NADP+ + (R)-3-Hydroxyhexanoyl-[acp] <-> H+ + NADPH + 3-Oxohexanoyl-[acp] in the cytoplasm. (3R)-3-Hydroxydecanoyl-[acyl-carrier-protein]:NADP+ oxidoreductase|3-oxoacyl-[acyl-carrier-protein] reductase (n-C10:0)|3oxoacyl-acp reductase (c10:0) (EC 1.1.1.100), encoded by COBRAProtein566 [BMD_0641] or COBRAProtein567 [BMD_1253] or COBRAProtein568 [BMD_1290] or COBRAProtein569 [BMD_1639] or COBRAProtein570 [BMD_1976] or COBRAProtein571 [BMD_2704] or COBRAProtein572 [BMD_3454] or COBRAProtein573 [BMD_3714] or COBRAProtein574 [BMD_4112] or COBRAProtein575 [BMD_4208].
- H+ + Malonyl-[ACP] + Decanoyl-[acp] -> CO2 + Acyl-carrierprotein + 3-Oxododecanoyl-[acp] in the cytoplasm. acetyl-CoA:[acyl-carrier-protein] S-acetyltransferase|Acetyl-CoA ACP transacylase|Acetyl-CoA ACP transacylase, mitochondrial|ACOATA|Acetyl-CoAACPtransacylase (EC 2.3.1.179, 2.3.1.180), encoded by COBRAProtein565 [BMD_0697].
- NADP+ + (R)-3-Hydroxydodecanoyl-[acp] <-> H+ + NADPH + 3-Oxododecanoyl-[acp] in the cytoplasm. (3R)-3-Hydroxyoctanoyl-[acyl-carrier-protein]:NADP+ oxidoreductase|3-oxoacyl-[acyl-carrier-protein] reductase (n-C8:0)|3oxoacyl-acp reductase (c8:0) (EC 1.1.1.100), encoded by COBRAProtein566 [BMD_0641] or COBRAProtein567 [BMD_1253] or COBRAProtein568 [BMD_1290] or COBRAProtein569 [BMD_1639] or COBRAProtein570 [BMD_1976] or COBRAProtein571 [BMD_2704] or COBRAProtein572 [BMD_3454] or COBRAProtein573 [BMD_3714] or COBRAProtein574 [BMD_4112] or COBRAProtein575 [BMD_4208].
- H+ + Malonyl-[ACP] + Hexanoyl-[acp] -> CO2 + Acyl-carrierprotein + 3-Oxooctanoyl-[acp] in the cytoplasm. Tetradecanoyl-[acyl-carrier protein]:malonyl-CoA|C-acyltransferase(decarboxylating, oxoacyl- and enoyl-reducing and|thioester-hydrolysing)|enoyl-[acyl-carrier-protein] reductase (NADPH) (n-C14:0) (EC 2.3.1.179, 2.3.1.180), encoded by COBRAProtein565 [BMD_0697].
- NADP+ + (3R)-3-Hydroxyoctanoyl-[acyl-carrierprotein] <-> H+ + NADPH + 3-Oxooctanoyl-[acp] in the cytoplasm. (3R)-3-Hydroxytetradecanoyl-[acyl-carrier-protein]:NADP+|oxidoreductase|3-oxoacyl-[acyl-carrier-protein] reductase (n-C14:0)|3oxoacyl-acp reductase (c14:0) (EC 1.1.1.100), encoded by COBRAProtein566 [BMD_0641] or COBRAProtein567 [BMD_1253] or COBRAProtein568 [BMD_1290] or COBRAProtein569 [BMD_1639] or COBRAProtein570 [BMD_1976] or COBRAProtein571 [BMD_2704] or COBRAProtein572 [BMD_3454] or COBRAProtein573 [BMD_3714] or COBRAProtein574 [BMD_4112] or COBRAProtein575 [BMD_4208].
- H+ + Malonyl-[ACP] + Hexadecanoyl-[acp] -> CO2 + Acyl-carrierprotein + 3-Oxooctodecanoyl-ACP in the cytoplasm. 3-Oxooctodecanoyl-ACP:malonyl-[acyl-carrier-protein] C-acyltransferase (decarboxylating) (EC 2.3.1.0), encoded by COBRAProtein565 [BMD_0697].
- H2O [cytoplasm] + ATP [cytoplasm] + Orthophosphate_e [extracellular] -> H+ [cytoplasm] + ADP [cytoplasm] + 2 Orthophosphate [cytoplasm]. phosphate ABC transporter permease protein, encoded by COBRAProtein848 [BMD_4498] or (COBRAProtein849 [BMD_4608] and COBRAProtein850 [BMD_4609] and COBRAProtein851 [BMD_4610]).
- NADH + H+ + Menaquinone8 -> NAD+ + Menaquinol8 in the cytoplasm. NADH dehydrogenase (menaquinone-8 & 0 protons) (EC 1.6.5.2), encoded by COBRAProtein425 [BMD_0918] or COBRAProtein426 [BMD_2478].
- trans,trans-Farnesyldiphosphate + 4 Isopentenyldiphosphate -> 4 Diphosphate + all-trans-Heptaprenyldiphosphate in the cytoplasm. heptaprenyl diphosphate synthase (EC 2.5.1.30), encoded by COBRAProtein1012 [BMD_4317] or COBRAProtein1011 [BMD_4315].
- Isocitrate -> Succinate + Glyoxylate in the cytoplasm. isocitrate lyase (EC 4.1.3.1), encoded by COBRAProtein375 [BMD_0637].
- ATP + HCO3- + Propanoyl-CoA -> H+ + ADP + Orthophosphate + (S)-Methylmalonyl-CoA in the cytoplasm. propionyl-CoA carboxylase (EC 6.4.1.3), encoded by COBRAProtein116 [BMD_4412].
- (S)-Methylmalonyl-CoA <-> (R)-Methylmalonyl-CoA in the cytoplasm. (R)-2-Methyl-3-oxopropanoyl-CoA 2-epimerase (EC 5.1.99.1), encoded by COBRAProtein117 [BMD_4413].
- Propanoyl-CoA + FAD -> FADH2 + Propenoyl-CoA in the cytoplasm. acyl-CoA dehydrogenase (EC 1.3.8.7), encoded by COBRAProtein109 [BMD_2315].
- H2O + Propenoyl-CoA <-> L-Glutamate5-semialdehyde in the cytoplasm. enoyl-CoA hydratase (EC 4.2.1.17), encoded by COBRAProtein110 [BMD_4718].
- Orthophosphate + Propanoyl-CoA <-> CoA + Propanoylphosphate in the cytoplasm. phosphate acetyltransferase (pta) (EC 2.3.1.8), encoded by COBRAProtein368 [BMD_5188].
- ADP + Propanoylphosphate <-> ATP + Propanoate in the cytoplasm. acetate kinase (EC 2.7.2.1), encoded by COBRAProtein369 [BMD_4779].
- ATP + Propanoate -> Diphosphate + Propionyladenylate in the cytoplasm. acetate---CoA ligase (EC 6.2.1.1), encoded by COBRAProtein261 [BMD_4798] or COBRAProtein260 [BMD_2437].
- CoA + Propionyladenylate -> AMP + Propanoyl-CoA in the cytoplasm. acetate---CoA ligase (EC 6.2.1.1), encoded by COBRAProtein261 [BMD_4798] or COBRAProtein260 [BMD_2437]. PMID 17086410, 13664899, 193830, 1149184, 3114237.
- NAD+ + CoA + (S)-Methylmalonatesemialdehyde -> NADH + H+ + (R)-Methylmalonyl-CoA in the cytoplasm. malonate-semialdehyde dehydrogenase (acetylating) / methylmalonate-semialdehyde dehydrogenase (EC 1.2.1.18), encoded by COBRAProtein115 [BMD_4404] or COBRAProtein113 [BMD_0493] or COBRAProtein114 [BMD_1655].
- NAD+ + 3-Hydroxy-2-methylpropanoate <-> NADH + H+ + 2-Methyl-3-oxopropanoate in the cytoplasm. trans,trans-Farnesyl-diphosphate:isopentenyl-diphosphate|farnesyltranstransferase (EC 1.1.1.31), no gene assigned.
- NAD+ + CoA + 2-Methyl-3-oxopropanoate -> NADH + CO2 + Propanoyl-CoA in the cytoplasm. malonate-semialdehyde dehydrogenase (acetylating) / methylmalonate-semialdehyde dehydrogenase (EC 1.2.1.27), encoded by COBRAProtein115 [BMD_4404] or COBRAProtein113 [BMD_0493] or COBRAProtein114 [BMD_1655].
- Isobutyryl-CoA <-> Butanoyl-CoA in the cytoplasm. isobutyryl-CoA mutase (EC 5.4.99.13), encoded by COBRAProtein1111 [BMD_5166].
- Butanoyl-CoA + FAD -> FADH2 + Crotonoyl-CoA in the cytoplasm. acyl-CoA dehydrogenase (EC 1.3.8.7), encoded by COBRAProtein109 [BMD_2315].
- 3-Methyl-2-oxobutanoicacid + Thiamindiphosphate -> CO2 + 2-Methyl-1-hydroxypropyl-ThPP in the cytoplasm. 3-methyl-2-oxobutanoate dehydrogenase (2-methylpropanoyl-transferring) (EC 1.2.4.4), encoded by COBRAProtein1053 [BMD_4424] or COBRAProtein1054 [BMD_4425].
- 4-Methyl-2-oxopentanoate + Thiamindiphosphate -> CO2 + 3-Methyl-1-hydroxybutyl-ThPP in the cytoplasm. 3-methyl-2-oxobutanoate dehydrogenase (2-methylpropanoyl-transferring) (EC 1.2.4.4), encoded by COBRAProtein1053 [BMD_4424] or COBRAProtein1054 [BMD_4425].
- EnzymeN6-(lipoyl)lysine + 3-Methyl-1-hydroxybutyl-ThPP -> Thiamindiphosphate + [Dihydrolipoyllysine-residue(2-methylpropanoyl)transferase]S-(3-methylbutanoyl)dihydrolipoyllysine in the cytoplasm. 3-methyl-2-oxobutanoate dehydrogenase (2-methylpropanoyl-transferring) (EC 1.2.4.4), encoded by COBRAProtein1053 [BMD_4424] or COBRAProtein1054 [BMD_4425].
- CoA + [Dihydrolipoyllysine-residue(2-methylpropanoyl)transferase]S-(3-methylbutanoyl)dihydrolipoyllysine -> 3-Methylbutanoyl-CoA + EnzymeN6-(dihydrolipoyl)lysine in the cytoplasm. dihydrolipoyllysine-residue acetyltransferase (EC 2.3.1.168), encoded by COBRAProtein1063 [BMD_4423].
- FAD + 3-Methylbutanoyl-CoA -> FADH2 + 3-Methylcrotonyl-CoA in the cytoplasm. acyl-CoA dehydrogenase (EC 1.3.8.7), encoded by COBRAProtein109 [BMD_2315].
- O2 + 2 (S)-2-Methylbutanoyl-CoA -> 2 H2O + 2 2-Methylbut-2-enoyl-CoA in the cytoplasm. acyl-CoA dehydrogenase (EC 1.3.8.7), encoded by COBRAProtein109 [BMD_2315].
- H2O + 2-Methylbut-2-enoyl-CoA <-> (2S,3S)-3-Hydroxy-2-methylbutanoyl-CoA in the cytoplasm. enoyl-CoA hydratase (EC 4.2.1.17), encoded by COBRAProtein110 [BMD_4718].
- NAD+ + (2S,3S)-3-Hydroxy-2-methylbutanoyl-CoA <-> NADH + H+ + 2-Methylacetoacetyl-CoA in the cytoplasm. 3-hydroxyacyl-CoA dehydrogenase (EC 1.1.1.35), encoded by COBRAProtein111 [BMD_4992]. PMID 6420390, 7764969.
- 2-Methylbutanoyl-CoA <-> 2-Methylbut-2-enoyl-CoA in the cytoplasm. (S)-2-methylbutanoyl-CoA:acceptor 2,3-oxidoreductase|acyl-CoA dehydrogenase 2-Methyl-butanoyl-CoA, no gene assigned.
- H2O + L-Formylkynurenine -> H+ + Formate + L-Kynurenine in the cytoplasm. arylformamidase (EC 3.5.1.9), encoded by COBRAProtein1030 [BMD_3569].
- H2O + L-Kynurenine -> L-Alanine + H+ + Anthranilate in the cytoplasm. L-kynurenine hydrolase (EC 3.7.1.3), encoded by COBRAProtein205 [BMD_3566].
- H2O + 5,10-Methenyltetrahydrofolate -> H+ + 5-Formyltetrahydrofolate in the cytoplasm. aminomethyltransferase (EC 2.1.2.10), encoded by COBRAProtein56 [BMD_4471].
- ATP + 5-Formyltetrahydrofolate -> ADP + Orthophosphate + 5,10-Methenyltetrahydrofolate in the cytoplasm. 5-formyltetrahydrofolate cyclo-ligase (EC 6.3.3.2), encoded by COBRAProtein598 [BMD_4492].
- NADPH + 5,10-Methenyltetrahydrofolate <-> NADP+ + 5,10-Methylenetetrahydrofolate in the cytoplasm. methylenetetrahydrofolate dehydrogenase (NADP+) / methenyltetrahydrofolate cyclohydrolase (EC 1.5.1.5), encoded by COBRAProtein600 [BMD_2060].
- NADH + H+ + 5,10-Methylenetetrahydrofolate -> NAD+ + 5-Methyltetrahydrofolate in the cytoplasm. 5,10-methylenetetrahydrofolate reductase (EC 1.5.1.20), encoded by COBRAProtein73 [BMD_1274].
- H2O + 10-Formyltetrahydrofolate -> H+ + Tetrahydrofolate + Formate in the cytoplasm. formyltetrahydrofolate deformylase (EC 3.5.1.10), encoded by COBRAProtein1031 [BMD_4046].
- 2-Amino-7,8-dihydro-4-hydroxy-6-(diphosphooxymethyl)pteridine + 4-Aminobenzoate -> Diphosphate + Dihydropteroate in the cytoplasm. dihydropteroate synthase (EC 2.5.1.15), encoded by COBRAProtein593 [BMD_0823].
- Chorismate <-> Isochorismate in the cytoplasm. chorismate hydroxymutase (EC 5.4.4.2), encoded by COBRAProtein643 [BMD_4878].
- H2O + L-Histidinolphosphate -> Orthophosphate + L-Histidinol in the cytoplasm. histidinol-phosphatase (PHP family) (EC 3.1.3.15), encoded by COBRAProtein173 [BMD_4792] or COBRAProtein172 [BMD_3370] or COBRAProtein171 [BMD_1105].
- 2 NAD+ + H2O + L-Histidinol -> 2 NADH + 3 H+ + L-Histidine in the cytoplasm. histidinol dehydrogenase (hisD) (EC 1.1.1.23), encoded by COBRAProtein174 [BMD_5057].
- Ammonia + NADH + H+ + 3-Methyl-2-oxobutanoicacid -> NAD+ + H2O + L-Valine in the cytoplasm. leucine dehydrogenase (EC 1.4.1.9), encoded by COBRAProtein106 [BMD_4428].
- H+ + NADPH + (S)-2-Acetolactate <-> NADP+ + (R)-2,3-Dihydroxy-3-methylbutanoate in the cytoplasm. ketol-acid reductoisomerase (EC 1.1.1.86), encoded by COBRAProtein103 [BMD_4684].
- (R)-2,3-Dihydroxy-3-methylbutanoate -> H2O + 3-Methyl-2-oxobutanoicacid in the cytoplasm. dihydroxy-acid dehydratase II (EC 4.2.1.9), encoded by COBRAProtein104 [BMD_2497].
- L-Serine -> H2O + 2-Aminoacrylate in the cytoplasm. L-serine hydro-lyase (EC 4.3.1.17), encoded by COBRAProtein50 [BMD_4214] and COBRAProtein49 [BMD_4213].
- H2O + Succinatesemialdehyde + NADP+ -> 2 H+ + Succinate + NADPH in the cytoplasm. succinate-semialdehyde dehydrogenase (NADP) (gabD) (EC 1.2.1.16), encoded by COBRAProtein18 [BMD_4061] or COBRAProtein17 [BMD_1435].
- LL-2,6-Diaminoheptanedioate <-> meso-2,6-Diaminoheptanedioate in the cytoplasm. diaminopimelate epimerase (EC 5.1.1.7), encoded by COBRAProtein125 [BMD_4955].
- H+ + meso-2,6-Diaminoheptanedioate -> CO2 + L-Lysine in the cytoplasm. diaminopimelate decarboxylase (EC 4.1.1.20), encoded by COBRAProtein127 [BMD_4369] or COBRAProtein126 [BMD_2308].
- Ammonia + 2 ATP + HCO3- -> 2 H+ + 2 ADP + Orthophosphate + Carbamoylphosphate in the cytoplasm. carbamoyl-phosphate synthase (carA:carB) (EC 6.3.5.5), encoded by (COBRAProtein30 [BMD_0683] and COBRAProtein29 [BMD_0682]) or (COBRAProtein32 [BMD_4241] and COBRAProtein31 [BMD_4240]). PMID 28736, 99144, 6806243.
- NAD+ + H2O + 3-Aminopropanal -> NADH + H+ + beta-Alanine in the cytoplasm. 3-aminopropanal:NAD+ oxidoreductase (EC 1.2.1.3), encoded by COBRAProtein85 [BMD_3376] or COBRAProtein84 [BMD_2096] or COBRAProtein83 [BMD_1546].
- H2O + 5-Methylthioadenosine -> Adenine + 5-Methylthio-D-ribose in the cytoplasm. S-adenosylhomocysteine/5'-methylthioadenosine nucleosidase (mtnN) (EC 3.2.2.9), encoded by COBRAProtein78 [BMD_4582] or COBRAProtein77 [BMD_1621].
- (R)-2-Methylmalate -> H2O + 2-Methylmaleate in the cytoplasm. 3-isopropylmalate/(R)-2-methylmalate dehydratase (EC 4.2.1.35), encoded by COBRAProtein95 [BMD_4681] and COBRAProtein94 [BMD_4680].
- H2O + 2-Methylmaleate -> D-erythro-3-Methylmalate in the cytoplasm. 3-isopropylmalate/(R)-2-methylmalate dehydratase (EC 4.2.1.35), encoded by COBRAProtein95 [BMD_4681] and COBRAProtein94 [BMD_4680].
- NAD+ + D-erythro-3-Methylmalate -> NADH + CO2 + 2-Oxobutanoate in the cytoplasm. 3-isopropylmalate dehydrogenase (EC 1.1.1.85), encoded by COBRAProtein97 [BMD_4682] or COBRAProtein96 [BMD_1601].
- NAD+ + 2 H2O + L-1-Pyrroline-3-hydroxy-5-carboxylate -> NADH + H+ + L-erythro-4-Hydroxyglutamate in the cytoplasm. 1-pyrroline-5-carboxylate dehydrogenase (putA) (EC 1.5.1.12), encoded by COBRAProtein146 [BMD_3813] or COBRAProtein145 [BMD_0662].
- NAD+ + H2O + 4-Aminobutanal <-> NADH + 2 H+ + 4-Aminobutanoate in the cytoplasm. aldehyde dehydrogenase (NAD+) (EC 1.2.1.3), encoded by COBRAProtein85 [BMD_3376] or COBRAProtein84 [BMD_2096] or COBRAProtein83 [BMD_1546].
- 2 H+ + NADPH + L-1-Pyrroline-3-hydroxy-5-carboxylate <-> NADP+ + trans-4-Hydroxy-L-proline in the cytoplasm. pyrroline-5-carboxylate reductase (proC) / NADP (EC 1.5.1.2), encoded by COBRAProtein156 [BMD_4400] or COBRAProtein155 [BMD_2243] or COBRAProtein154 [BMD_1968].
- NADH + 2 H+ + L-1-Pyrroline-3-hydroxy-5-carboxylate <-> NAD+ + trans-4-Hydroxy-L-proline in the cytoplasm. pyrroline-5-carboxylate reductase (proC) (EC 1.5.1.2), encoded by COBRAProtein156 [BMD_4400] or COBRAProtein155 [BMD_2243] or COBRAProtein154 [BMD_1968].
- NAD+ + H2O + L-4-Hydroxyglutamatesemialdehyde -> NADH + 2 H+ + L-erythro-4-Hydroxyglutamate in the cytoplasm. 1-pyrroline-5-carboxylate dehydrogenase/proline dehydrogenase (EC 1.2.1.88), encoded by COBRAProtein146 [BMD_3813] or COBRAProtein145 [BMD_0662].
- H2O + NADP+ + 4-Aminobutanal -> 2 H+ + 4-Aminobutanoate + NADPH in the cytoplasm. aldehyde dehydrogenase (NAD+) (EC 1.2.1.3), encoded by COBRAProtein85 [BMD_3376] or COBRAProtein84 [BMD_2096] or COBRAProtein83 [BMD_1546].
- H2O + Phosphoribosyl-ATP -> H+ + Diphosphate + Phosphoribosyl-AMP in the cytoplasm. phosphoribosyl-ATP pyrophosphohydrolase / phosphoribosyl-AMP cyclohydrolase (hisIE) (EC 3.6.1.31), encoded by COBRAProtein165 [BMD_5052].
- H2O + Phosphoribosyl-AMP -> 5-(5-Phospho-D-ribosylaminoformimino)-1-(5-phosphoribosyl)-imidazole-4-carboxamide in the cytoplasm. phosphoribosyl-ATP pyrophosphohydrolase / phosphoribosyl-AMP cyclohydrolase (hisIE) (EC 3.5.4.19), encoded by COBRAProtein165 [BMD_5052].
- 5-(5-Phospho-D-ribosylaminoformimino)-1-(5-phosphoribosyl)-imidazole-4-carboxamide -> N-(5-Phospho-D-1-ribulosylformimino)-5-amino-1-(5-phospho-D-ribosyl)-4-imidazolecarboxamide in the cytoplasm. phosphoribosylformimino-5-aminoimidazole carboxamide ribotide isomerase (EC 5.3.1.16), encoded by COBRAProtein166 [BMD_5054].
- ATP + Shikimate -> H+ + ADP + Shikimate3-phosphate in the cytoplasm. shikimate kinase (EC 2.7.1.71), encoded by COBRAProtein188 [BMD_0952].
- H+ + L-Arogenate -> H2O + CO2 + L-Phenylalanine in the cytoplasm. L-arogenate hydro-lyase (decarboxylating; L-phenylalanine-forming) (EC 4.2.1.51), encoded by COBRAProtein201 [BMD_4641].
- 2 H+ + ATP + selenate -> Diphosphate + adenosinephosphoselenate in the cytoplasm. sulfate adenylyltransferase (EC 2.7.7.4), encoded by COBRAProtein225 [BMD_4916].
- 4 H+ + 3 NADPH + selenite -> 3 H2O + 3 NADP+ + selane in the cytoplasm. thioredoxin reductase (NADPH) (EC 1.8.1.9), encoded by COBRAProtein228 [BMD_5050] or COBRAProtein227 [BMD_4339] or COBRAProtein226 [BMD_1090].
- H2O + Glutathione -> L-Glutamate + Cys-Gly in the cytoplasm. gamma-glutamyltranspeptidase (EC 2.3.2.2), encoded by COBRAProtein236 [BMD_3892] or COBRAProtein235 [BMD_3318] or COBRAProtein234 [BMD_3034] or COBRAProtein233 [BMD_1534] or COBRAProtein232 [BMD_1095] or COBRAProtein231 [BMD_1008].
- H2O + Cys-Gly -> Glycine + L-Cysteine in the cytoplasm. L-cysteinylglycine dipeptidase (EC 3.4.11.1, 3.4.13.0), encoded by COBRAProtein219 [BMD_4947] or COBRAProtein238 [BMD_2298].
- beta-D-Glucose6-phosphate -> D-Glucose6-phosphate in the cytoplasm. alpha-D-Glucose 6-phosphate ketol-isomerase (EC 5.3.1.9), encoded by COBRAProtein242 [BMD_4923].
- NADP+ + beta-D-Glucose6-phosphate -> H+ + NADPH + D-Glucono-1,5-lactone6-phosphate in the cytoplasm. glucose-6-phosphate 1-dehydrogenase (zwf) (EC 1.1.1.49, 1.1.1.336), encoded by COBRAProtein287 [BMD_5196] or COBRAProtein286 [BMD_3268] or COBRAProtein285 [BMD_1913].
- ATP + Deoxyribose <-> H+ + ADP + 2-Deoxy-D-ribose5-phosphate in the cytoplasm. ribokinase (EC 2.7.1.15), encoded by COBRAProtein304 [BMD_0922].
- ATP + D-Ribose -> H+ + ADP + D-Ribose5-phosphate in the cytoplasm. ATP:D-ribose 5-phosphotransferase (EC 2.7.1.15), encoded by COBRAProtein304 [BMD_0922]. PMID 13449048, 13664899, 13713924.
- ATP + D-Ribose5-phosphate -> H+ + AMP + 5-Phospho-alpha-D-ribose1-diphosphate in the cytoplasm. ribose-phosphate pyrophosphokinase (EC 2.7.6.1), encoded by COBRAProtein303 [BMD_0068].
- D-Galacturonate <-> D-Tagaturonate in the cytoplasm. glucuronate isomerase (uxaC) (EC 5.3.1.12), encoded by COBRAProtein313 [BMD_3425].
- D-Glucuronate <-> D-Fructuronate in the cytoplasm. glucuronate isomerase (uxaC) (EC 5.3.1.12), encoded by COBRAProtein313 [BMD_3425].
- H2O + Manninotriose -> Melibiose + D-Galactose in the cytoplasm. alpha-galactosidase (EC 3.2.1.22), encoded by COBRAProtein333 [BMD_2737] or COBRAProtein332 [BMD_0459].
- H2O + Melibiose -> D-Glucose + D-Galactose in the cytoplasm. alpha-galactosidase (EC 3.2.1.22), encoded by COBRAProtein333 [BMD_2737] or COBRAProtein332 [BMD_0459]. PMID 1569031, 8602140, 8801434, 16964623.
- NAD+ + meso-Tartaricacid <-> NADH + H+ + Oxaloglycolate in the cytoplasm. meso-tartaric acid:NAD+ oxidoreductase (EC 1.1.1.93), encoded by COBRAProtein210 [BMD_1915].
- NAD+ + L-tartarate <-> NADH + H+ + Oxaloglycolate in the cytoplasm. meso-tartaric acid:NAD+ oxidoreductase (EC 1.1.1.93), encoded by COBRAProtein210 [BMD_1915].
- NAD+ + (R,R)-2,3-Butanediol <-> NADH + H+ + (R)-Acetoin in the cytoplasm. (R,R)-butanediol dehydrogenase (EC 1.1.1.4), encoded by COBRAProtein392 [BMD_1877].
- NAD+ + CoA + (R)-Acetoin -> NADH + H+ + Acetaldehyde + Acetyl-CoA in the cytoplasm. acetoin dehydrogenase complex (EC 2.3.1.190), encoded by COBRAProtein416 [BMD_4801] and COBRAProtein415 [BMD_4800] and COBRAProtein414 [BMD_4799].
- H2O + myo-Inositolphosphate -> Orthophosphate + myo-Inositol in the cytoplasm. myo-inositol-phosphate phosphohydrolase (EC 3.1.3.25), encoded by COBRAProtein393 [BMD_1338].
- ATP + D-Tagatose6-phosphate -> H+ + ADP + D-Tagatose1,6-bisphosphate in the cytoplasm. 6-phosphofructokinase (pfk)/1-phosphofructokinase (fruK) (EC 2.7.1.11), encoded by COBRAProtein243 [BMD_3977].
- NAD+ + 2 H2O + D-Glucuronolactone -> NADH + 3 H+ + D-glucarate in the cytoplasm. aldehyde dehydrogenase (NAD+) (EC 1.2.1.3), encoded by COBRAProtein85 [BMD_3376] or COBRAProtein84 [BMD_2096] or COBRAProtein83 [BMD_1546]. PMID 12827525, 11400055.
- NADH + H+ + Butanal <-> NAD+ + 1-Butanol in the cytoplasm. retinol dehydrogenase 8 (EC 1.1.1.0), encoded by COBRAProtein419 [BMD_2841] or COBRAProtein418 [BMD_2345].
- H+ + L-Galactonate -> H2O + L-Galactono-1,4-lactone in the cytoplasm. esterase / lipase (EC 3.1.1.0), encoded by COBRAProtein422 [BMD_4843] or COBRAProtein421 [BMD_3024].
- H2O + Diphosphate -> H+ + 2 Orthophosphate in the cytoplasm. inorganic pyrophosphatase (EC 3.6.1.1), encoded by COBRAProtein444 [BMD_2499].
- H+ + HCO3- <-> H2O + CO2 in the cytoplasm. carbonic anhydrase (cynT) (EC 4.2.1.1), encoded by COBRAProtein452 [BMD_4860] or COBRAProtein451 [BMD_2585].
- H+ + ATP + Sulfate -> Diphosphate + Adenylylsulfate in the cytoplasm. sulfate adenylyltransferase (EC 2.7.7.4), encoded by COBRAProtein225 [BMD_4916].
- CoA + apoprotein -> H+ + Adenosine3,5-bisphosphate + Acyl-carrierprotein in the cytoplasm. acyl-carrier protein synthase (EC 2.7.8.7), encoded by COBRAProtein517 [BMD_0218].
- H2O + Adenosine3,5-bisphosphate -> AMP + Orthophosphate in the cytoplasm. adenosine 3',5'-bisphosphate 3'-phosphohydrolase (EC 3.1.3.7), encoded by COBRAProtein720 [BMD_4768].
- 3 H2O + GTP -> 2 H+ + Diphosphate + Formate + 2,5-Diamino-6-(5-phospho-D-ribosylamino)pyrimidin-4(3H)-one in the cytoplasm. GTP cyclohydrolase II (EC 3.5.4.25), encoded by COBRAProtein531 [BMD_1918] or COBRAProtein530 [BMD_1278].
- H2O + H+ + 2,5-Diamino-6-(5-phospho-D-ribosylamino)pyrimidin-4(3H)-one -> Ammonia + 5-Amino-6-(5-phosphoribosylamino)uracil in the cytoplasm. diaminohydroxyphosphoribosylaminopyrimidine deaminase (EC 3.5.4.26), encoded by COBRAProtein532 [BMD_1919].